FOLATE-SYN-GS1 in an organism or community that the file does not name
Subsystem of GCA_002925905.1 (dienerlab/2026_strain_course), a genome-scale metabolic model of an organism or community that the file does not name. It holds 21 reactions and 26 genes.

1. GTP 7,8-8,9-dihydrolase (rxn00299_c0), EC 3.5.4.16
   H2O + GTP → 2 H+ + Formate + 7,8-Dihydroneopterin 3'-triphosphate  (cytosol)
   Genes: PRDB01000009_1_194

2. formamidopyrimidine nucleoside triphosphate amidohydrolase (rxn03419_c0), EC 3.5.4.16
   H2O + Formamidopyrimidine nucleoside triphosphate ⇌ H+ + Formate + 2,5-Diaminopyrimidine nucleoside triphosphate  (cytosol)
   Genes: PRDB01000009_1_194

3. 2,5-Diaminopyrimidine nucleoside triphosphate mutase (rxn03421_c0), EC 3.5.4.16
   2,5-Diaminopyrimidine nucleoside triphosphate ⇌ 2,5-Diamino-6-(5'-triphosphoryl-3',4'-trihydroxy-2'-oxopentyl)- amino-4-oxopyrimidine  (cytosol)
   Genes: PRDB01000009_1_194

4. 2-Amino-4-hydroxy-6-(erythro-1,2,3-trihydroxypropyl) dihydropteridine triphosphate hydrolase (rxn03174_c0), EC 3.5.4.16
   2,5-Diamino-6-(5'-triphosphoryl-3',4'-trihydroxy-2'-oxopentyl)- amino-4-oxopyrimidine → H2O + 7,8-Dihydroneopterin 3'-triphosphate  (cytosol)
   Genes: PRDB01000009_1_194

5. 2-Amino-4-hydroxy-6-(erythro-1,2,3-trihydroxypropyl) dihydropteridine triphosphate phosphohydrolase (alkaline optimum) (rxn03167_c0), EC 3.1.3.1
   3 H2O + 7,8-Dihydroneopterin 3'-triphosphate → 3 Phosphate + 2 H+ + Dihydroneopterin  (cytosol)
   Genes: PRDB01000001_1_550 or PRDB01000001_1_817 or PRDB01000002_1_620 or PRDB01000004_1_211 or PRDB01000004_1_292 or PRDB01000008_1_140 or PRDB01000010_1_20 or PRDB01000011_1_183 or PRDB01000020_1_57 or PRDB01000021_1_48 or PRDB01000024_1_52 or PRDB01000024_1_54 or PRDB01000025_1_47

6. 2-amino-4-hydroxy-6-(D-erythro-1,2,3-trihydroxypropyl)-7,8-dihydropteridine glycolaldehyde-lyase (rxn02504_c0), EC 4.1.2.25
   Dihydroneopterin → Glycolaldehyde + 6-hydroxymethyl dihydropterin  (cytosol)
   Genes: PRDB01000004_1_105

7. 2-amino-4-hydroxy-6-hydroxymethyl-7,8-dihydropteridine:4-aminobenzoate 2-amino-4-hydroxydihydropteridine-6-methenyltransferase (rxn02200_c0), EC 2.5.1.15
   ABEE + 6-hydroxymethyl dihydropterin → H2O + Dihydropteroate  (cytosol)
   Genes: PRDB01000004_1_225

8. 7,8-dihydropteroate:L-glutamate ligase (ADP-forming) (rxn01603_c0), EC 6.3.2.12
   ATP + L-Glutamate + Dihydropteroate → Phosphate + H+ + ADP + Dihydrofolate  (cytosol)
   Genes: PRDB01000009_1_54

9. 5,6,7,8-Tetrahydrofolate:NAD+ oxidoreductase (rxn00684_c0), EC 1.5.1.3
   NAD + Tetrahydrofolate ⇌ H+ + NADH + Dihydrofolate  (cytosol)
   Genes: PRDB01000001_1_1005 or PRDB01000001_1_118 or PRDB01000001_1_195 or PRDB01000002_1_37 or PRDB01000002_1_527 or PRDB01000006_1_103 or PRDB01000006_1_89 or PRDB01000008_1_73 or PRDB01000011_1_107

10. 5,6,7,8-Tetrahydrofolate:NADP+ oxidoreductase (rxn00686_c0), EC 1.5.1.3
   NADP + Tetrahydrofolate ⇌ H+ + NADPH + Dihydrofolate  (cytosol)
   Genes: PRDB01000001_1_1005 or PRDB01000001_1_118 or PRDB01000001_1_195 or PRDB01000002_1_37 or PRDB01000002_1_527 or PRDB01000006_1_103 or PRDB01000006_1_89 or PRDB01000008_1_73 or PRDB01000011_1_107

11. Dihydrofolate:NAD+ oxidoreductase (rxn01601_c0), EC 1.5.1.3
   NAD + Dihydrofolate ⇌ H+ + NADH + Folate  (cytosol)
   Genes: PRDB01000001_1_1005 or PRDB01000001_1_118 or PRDB01000001_1_195 or PRDB01000002_1_37 or PRDB01000002_1_527 or PRDB01000006_1_103 or PRDB01000006_1_89 or PRDB01000008_1_73 or PRDB01000011_1_107

12. Dihydrofolate:NADP+ oxidoreductase (rxn01602_c0), EC 1.5.1.3
   H+ + NADPH + Folate → NADP + Dihydrofolate  (cytosol)
   Genes: PRDB01000001_1_1005 or PRDB01000001_1_118 or PRDB01000001_1_195 or PRDB01000002_1_37 or PRDB01000002_1_527 or PRDB01000006_1_103 or PRDB01000006_1_89 or PRDB01000008_1_73 or PRDB01000011_1_107

13. 5,6,7,8-tetrahydrofolate:NADP+ oxidoreductase (rxn12649_c0), EC 1.5.1.3
   2 H+ + 2 NADPH + Folate → 2 NADP + Tetrahydrofolate  (cytosol)
   Genes: PRDB01000001_1_1005 or PRDB01000001_1_118 or PRDB01000001_1_195 or PRDB01000002_1_37 or PRDB01000002_1_527 or PRDB01000006_1_103 or PRDB01000006_1_89 or PRDB01000008_1_73 or PRDB01000011_1_107

14. 5,6,7,8-Tetrahydrofolate:NAD+ oxidoreductase (rxn14120_c0), EC 1.5.1.3
   2 H+ + 2 NADH + Folate → 2 NAD + Tetrahydrofolate  (cytosol)
   Genes: PRDB01000001_1_1005 or PRDB01000001_1_118 or PRDB01000001_1_195 or PRDB01000002_1_37 or PRDB01000002_1_527 or PRDB01000006_1_103 or PRDB01000006_1_89 or PRDB01000008_1_73 or PRDB01000011_1_107

15. GTP 8,9-hydrolase (rxn00302_c0), EC 3.5.4.16
   H2O + GTP → H+ + Formamidopyrimidine nucleoside triphosphate  (cytosol)
   Genes: PRDB01000009_1_194

16. Glycerone phosphate phosphohydrolase (alkaline optimum) (rxn00743_c0), EC 3.1.3.1
   H2O + Glycerone-phosphate → Phosphate + Glycerone  (cytosol)
   Genes: PRDB01000001_1_550 or PRDB01000001_1_817 or PRDB01000002_1_620 or PRDB01000004_1_211 or PRDB01000004_1_292 or PRDB01000008_1_140 or PRDB01000010_1_20 or PRDB01000011_1_183 or PRDB01000020_1_57 or PRDB01000021_1_48 or PRDB01000024_1_52 or PRDB01000024_1_54 or PRDB01000025_1_47

17. 10-Formyltetrahydrofolate:L-glutamate ligase (ADP-forming) (rxn01210_c0), EC 6.3.2.12
   ATP + L-Glutamate + 10-Formyltetrahydrofolate → Phosphate + H+ + ADP + 10-Formyl-THF-L-glutamate  (cytosol)
   Genes: PRDB01000009_1_54

18. thiamin monophosphate phosphohydrolase (rxn01539_c0), EC 3.1.3.1
   H2O + Thiamine phosphate → Phosphate + Thiamin  (cytosol)
   Genes: PRDB01000001_1_550 or PRDB01000001_1_817 or PRDB01000002_1_620 or PRDB01000004_1_211 or PRDB01000004_1_292 or PRDB01000008_1_140 or PRDB01000010_1_20 or PRDB01000011_1_183 or PRDB01000020_1_57 or PRDB01000021_1_48 or PRDB01000024_1_52 or PRDB01000024_1_54 or PRDB01000025_1_47

19. 4-Nitrophenyl phosphate phosphohydrolase (rxn02166_c0), EC 3.1.3.1
   H2O + 4-Nitrophenyl phosphate → Phosphate + PNP  (cytosol)
   Genes: PRDB01000001_1_550 or PRDB01000001_1_817 or PRDB01000002_1_620 or PRDB01000004_1_211 or PRDB01000004_1_292 or PRDB01000008_1_140 or PRDB01000010_1_20 or PRDB01000011_1_183 or PRDB01000020_1_57 or PRDB01000021_1_48 or PRDB01000024_1_52 or PRDB01000024_1_54 or PRDB01000025_1_47

20. 2-amino-4-hydroxy-6-hydroxymethyl-7,8-dihydropteridine-diphosphate:4-aminobenzoate 2-amino-4-hydroxydihydropteridine-6-methenyltransferase (rxn02201_c0), EC 2.5.1.15
   ABEE + 2-Amino-4-hydroxy-6-hydroxymethyl-7-8-dihydropteridinediphosphate → PPi + H+ + Dihydropteroate  (cytosol)
   Genes: PRDB01000004_1_225

21. alkaline phosphatase (rxn25123_c0), EC 3.1.3.1
   H2O + ethylphosphate → Phosphate + Ethanol  (cytosol)
   Genes: PRDB01000001_1_550 or PRDB01000001_1_817 or PRDB01000002_1_620 or PRDB01000004_1_211 or PRDB01000004_1_292 or PRDB01000008_1_140 or PRDB01000010_1_20 or PRDB01000011_1_183 or PRDB01000020_1_57 or PRDB01000021_1_48 or PRDB01000024_1_52 or PRDB01000024_1_54 or PRDB01000025_1_47

Genes: PRDB01000009_1_194, PRDB01000001_1_1005, PRDB01000001_1_118, PRDB01000001_1_195, PRDB01000002_1_37, PRDB01000002_1_527, PRDB01000006_1_103, PRDB01000006_1_89, PRDB01000008_1_73, PRDB01000011_1_107, PRDB01000001_1_550, PRDB01000001_1_817, PRDB01000002_1_620, PRDB01000004_1_211, PRDB01000004_1_292, PRDB01000008_1_140, PRDB01000010_1_20, PRDB01000011_1_183, PRDB01000020_1_57, PRDB01000021_1_48, PRDB01000024_1_52, PRDB01000024_1_54, PRDB01000025_1_47, PRDB01000009_1_54, PRDB01000004_1_225, PRDB01000004_1_105